Path2Models BMID000000142734: C5-Branched dibasic acid metabolism
Organism: alpha proteobacterium HIMB5
5 reactions and 7 genes.
The model assigns no subsystems; reactions are grouped by the KEGG pathway of their KEGG reaction, so a group may be only a fragment of its pathway. Arrows are two-way because the pipeline did not curate directions.

- H2O + citraconate(2-) ⇌ D-erythro-3-methylmalate(2-) in the intracellular. R03898 (EC 4.2.1.35), encoded by HIMB5_00000030 or HIMB5_00000040. KEGG R03898.
- NADH(2-) + CO(2) + 2-oxobutanoate ⇌ D-erythro-3-methylmalate(2-) + NAD(+) in the intracellular. (2R,3S)-3-methylmalate:NAD+ oxidoreductase (EC 1.1.1.85, 1.1.1.n5), encoded by HIMB5_00000050. KEGG R00994.
- H2O + citraconate(2-) ⇌ D-citramalate(2-) in the intracellular. (R)-2-Methylmalate hydro-lyase (EC 4.2.1.35), encoded by HIMB5_00000030 or HIMB5_00000040. KEGG R03896.
- H(+) + 2 pyruvate ⇌ CO(2) + 2-acetyllactate in the intracellular. pyruvate:pyruvate acetaldehydetransferase (decarboxylating) (EC 2.2.1.6, 4.1.3.18), encoded by HIMB5_00010230 or HIMB5_00010240. KEGG R00006, R00226.
- CoA + itaconate(2-) + ATP ⇌ itaconyl-CoA(5-) + ADP + phosphate in the intracellular. Itaconate:CoA ligase (ADP-forming) (EC 6.2.1.5), encoded by HIMB5_00000170 or HIMB5_00000180. KEGG R02404.

Genes: HIMB5_00000030, HIMB5_00000040, HIMB5_00000050, HIMB5_00010230, HIMB5_00010240, HIMB5_00000170, HIMB5_00000180